One subsystem of Mada106 (Talon-Jost/SynCom), a genome-scale metabolic model of an organism or community that the file does not name: 3 reactions and 1 gene.

reaction | equation | compartment | EC | gene rule | PMID
NADPH:oxidized-thioredoxin oxidoreductase | H+ + NADPH + trdox -> NADP + trdrd | cytosol | 1.8.1.9, 1.6.4.5 | gnl_DSMZ_unitig_0_quiver_consensus_3258160_3259059 | -
L-cysteine,glutathione:NADP+ oxidoreductase (disulfide-forming) | NADPH + S-Glutathionyl-L-cysteine -> GSH + NADP + L-Cysteine | cytosol | 1.8.1.9, 1.6.4.5 | gnl_DSMZ_unitig_0_quiver_consensus_3258160_3259059 | -
methaneselenol:NADP+ oxidoreductase | 2 H+ + 2 NADPH + Methylselenic acid -> 2 H2O + 2 NADP + Methaneselenol | cytosol | 1.8.1.9, 1.6.4.5 | gnl_DSMZ_unitig_0_quiver_consensus_3258160_3259059 | -

Subsystem: thioredoxin pathway